Model Exported from COBRA Toolbox (emilpaulitz/PCM): 2-Oxocarboxylic acid metabolism
Organism: Arabidopsis thaliana
40 reactions and 48 genes.

- Adenosine 5-triphosphate + Aspartate → Adenosine 5-diphosphate + Aspartyl-4-phosphate in the chloroplast. ATP:L-aspartate 4-phosphotransferase (EC 2.7.2.4), encoded by AK-HSDH I [At1g31230] or AK3 [At3g02020] or AK-HSDH II [At4g19710] or AK-LYS1 [At5g13280] or CARAB-AK-LYS [At5g14060].
- Adenosine 5-triphosphate + H+, proton + N-Acetyl-L-glutamate ⇌ Adenosine 5-diphosphate + N-Acetyl-L-glutamate 5-phosphate in the chloroplast. ATP:N-acetyl-L-glutamate 5-phosphotransferase (EC 2.7.2.8), encoded by NAGK [At3g57560].
- NADP+ + Orthophosphate + H+, proton + N-Acetyl-L-glutamate 5-semialdehyde ⇌ NADPH + N-Acetyl-L-glutamate 5-phosphate in the chloroplast. N-acetyl-L-glutamate-5-semialdehyde:NADP+ 5-oxidoreductase (phosphrylating) (EC 1.2.1.38), encoded by AT2G19940 [At2g19940].
- NADP+ + Orthophosphate + Aspartate 4-semialdehyde ⇌ NADPH + H+, proton + Aspartyl-4-phosphate in the chloroplast. L-Aspartate-4-semialdehyde:NADP+ oxidoreductase (phosphorylating) (EC 1.2.1.11), no gene assigned.
- Oxalosuccinate ⇌ CO2, carbon dioxide + alpha-Ketoglutarate, 2-Oxoglutarate + 2 H+, proton in the chloroplast. oxalosuccinate carboxy-lyase (2-oxoglutarate-forming) (EC 1.1.1.42), encoded by AT5G14590 [At5g14590].
- alpha-Ketoglutarate, 2-Oxoglutarate + L-Alanine ⇌ Pyruvate + Glutamate in the chloroplast. L-alanine:2-oxoglutarate aminotransferase (EC 2.6.1.2), encoded by AlaAT1 [At1g17290] or GGT1 [At1g23310] or AOAT2 [At1g70580].
- Pyruvate + 2 H+, proton + 2-Oxobutanoate → CO2, carbon dioxide + (S)-2-Aceto-2-hydroxybutanoate in the chloroplast. pyruvate:2-oxobutanoate acetaldehydetransferase (decarboxylating) (EC 2.2.1.6), encoded by CSR1 [At3g48560].
- (S)-2-Aceto-2-hydroxybutanoate ⇌ (R)-3-Hydroxy-3-methyl-2-oxopentanoate in the chloroplast. (S)-2-Aceto-2-hydroxybutanoate:NADP+ oxidoreductase (isomerizing) (EC 1.1.1.86), encoded by AT3G58610 [At3g58610].
- NADP+ + (R)-2,3-Dihydroxy-3-methylpentanoate ⇌ NADPH + H+, proton + (R)-3-Hydroxy-3-methyl-2-oxopentanoate in the chloroplast. (R)-2,3-Dihydroxy-3-methylpentanoate:NADP+ oxidoreductase (isomerizing) (EC 1.1.1.86), encoded by AT3G58610 [At3g58610].
- NADP+ + 2 H+, proton + Isocitrate ⇌ NADPH + Oxalosuccinate in the chloroplast. Isocitrate:NADP+ oxidoreductase (EC 1.1.1.42), encoded by AT5G14590 [At5g14590].
- alpha-Ketoglutarate, 2-Oxoglutarate + H+, proton + L-Isoleucine ⇌ Glutamate + (S)-3-Methyl-2-oxopentanoic acid in the chloroplast. L-Isoleucine:2-oxoglutarate aminotransferase (EC 2.6.1.42), encoded by BCAT3 [At3g49680].
- alpha-Ketoglutarate, 2-Oxoglutarate + Aspartate ⇌ Glutamate + Oxaloacetate in the chloroplast. L-Aspartate:2-oxoglutarate aminotransferase (EC 2.6.1.1), encoded by AAT [At2g22250] or ASP5 [At4g31990].
- alpha-Ketoglutarate, 2-Oxoglutarate + Phenylalanine ⇌ Glutamate + Phenylpyruvate in the chloroplast. L-Phenylalanine:2-oxoglutarate aminotransferase (EC 2.6.1.1, 2.6.1.9), encoded by AAT [At2g22250] or ASP5 [At4g31990].
- alpha-Ketoglutarate, 2-Oxoglutarate + L-Leucine ⇌ Glutamate + 4-Methyl-2-oxopentanoate in the chloroplast. L-Leucine:2-oxoglutarate aminotransferase (EC 2.6.1.42), encoded by BCAT3 [At3g49680].
- alpha-Ketoglutarate, 2-Oxoglutarate + L-Valine ⇌ Glutamate + 3-Methyl-2-oxobutanoate in the chloroplast. L-Valine:2-oxoglutarate aminotransferase (EC 2.6.1.42), encoded by BCAT3 [At3g49680].
- Glutamate + H+, proton + N-Acetylornithine → L-Ornithine + N-Acetyl-L-glutamate in the chloroplast. N2-Acetyl-L-ornithine:L-glutamate N-acetyltransferase (EC 2.3.1.35), encoded by AT2G37500 [At2g37500].
- [FA0705] CoA 2:0 [Acetyl coenzyme A] + Glutamate + H+, proton ⇌ CoA + N-Acetyl-L-glutamate in the chloroplast. acetyl-CoA:L-glutamate N-acetyltransferase (EC 2.3.1.1), encoded by AT2G37500 [At2g37500] or NAGS2 [At4g37670] or NAGS1 [At2g22910].
- alpha-Ketoglutarate, 2-Oxoglutarate + H+, proton + N-Acetylornithine ⇌ Glutamate + N-Acetyl-L-glutamate 5-semialdehyde in the chloroplast. N2-Acetyl-L-ornithine:2-oxoglutarate aminotransferase (EC 2.6.1.11), encoded by WIN1 [At1g80600].
- H2O, water + [FA0705] CoA 2:0 [Acetyl coenzyme A] + 3-Methyl-2-oxobutanoate → CoA + H+, proton + alpha-Isopropylmalate in the chloroplast. acetyl-CoA:3-methyl-2-oxobutanoate C-acetyltransferase (thioester-hydrolysing, carboxymethyl-forming); (EC 2.3.3.13), encoded by MAML-4 [At1g18500] or IMS1 [At1g74040] or MAM1 [At5g23010] or IMS2 [At5g23020].
- 2 H+, proton + alpha-Isopropylmalate ⇌ H2O, water + 2-Isopropylmaleate in the chloroplast. 2-Isopropylmalate hydro-lyase (EC 4.2.1.33), encoded by AT2G43090 [At2g43090] and IIL1 [At4g13430].
- H2O, water + [FA0705] CoA 2:0 [Acetyl coenzyme A] + Oxaloacetate → CoA + H+, proton + Citrate in the chloroplast. acetyl-CoA:oxaloacetate C-acetyltransferase (thioester-hydrolysing) (EC 2.3.3.1, 2.3.3.3, 2.3.3.5, 2.3.3.16), encoded by ATCS [At2g44350].
- 2 H+, proton + (2R,3S)-3-Isopropylmalate ⇌ H2O, water + 2-Isopropylmaleate in the chloroplast. 3-Isopropylmalate hydro-lyase (EC 4.2.1.33), encoded by AT2G43090 [At2g43090] and IIL1 [At4g13430].
- Citrate ⇌ H2O, water + cis-Aconitate in the chloroplast. citrate hydro-lyase (cis-aconitate-forming) (EC 4.2.1.3), encoded by ACO3 [At2g05710].
- Isocitrate ⇌ H2O, water + cis-Aconitate in the chloroplast. isocitrate hydro-lyase (cis-aconitate-forming) (EC 4.2.1.3), encoded by ACO3 [At2g05710].
- (R)-2,3-dihydroxy-3-methylbutanoate ⇌ H2O, water + 3-Methyl-2-oxobutanoate in the chloroplast. (R)-2,3-Dihydroxy-3-methylbutanoate hydro-lyase (EC 4.2.1.9), encoded by AT3G23940 [At3g23940].
- H2O, water + 2-Methylmaleate → D-erythro-3-Methylmalate in the chloroplast. 2-methylmaleate hydratase; (EC 4.2.1.35), encoded by GRMZM5G840002_T02.CDS or GRMZM2G370852_T03.CDS or GRMZM2G010044_T01.CDS or GRMZM2G370852_T01.CDS or GRMZM5G840002_T03.CDS or GRMZM5G840002_T01.CDS. Evidence and GPR from Uniprot or BRENDA
- NADH + CO2, carbon dioxide + 2 H+, proton + 2-Oxobutanoate ⇌ NAD+ + D-erythro-3-Methylmalate in the chloroplast. (2R,3S)-3-methylmalate:NAD+ oxidoreductase (EC 1.1.1.85), encoded by IMD1 [At5g14200] or IMD3 [At1g31180] or IMD2 [At1g80560].
- H2O, water + Pyruvate + [FA0705] CoA 2:0 [Acetyl coenzyme A] + H+, proton → CoA + (R)-2-Methylmalate in the chloroplast. rxn05109 (EC 2.3.3.21), encoded by unknown gene. Evidence and GPR from Uniprot or BRENDA
- (R)-2-Methylmalate → H2O, water + 2-Methylmaleate in the chloroplast. (R)-2-methylmalate hydro-lyase (2-methylmaleate-forming) (EC 4.2.1.35), encoded by GRMZM5G840002_T02.CDS or GRMZM2G010044_T03.CDS or GRMZM2G370852_T01.CDS or GRMZM2G010044_T02.CDS or GRMZM2G370852_T03.CDS or GRMZM2G010044_T01.CDS or GRMZM2G010044_T04.CDS or GRMZM5G840002_T03.CDS or GRMZM5G840002_T01.CDS. Evidence and GPR from Uniprot or BRENDA
- H2O, water + N-Acetylornithine → Acetate + L-Ornithine + H+, proton in the chloroplast. N2-acetyl-L-ornithine amidohydrolase (EC 3.5.1.14, 3.5.1.16), encoded by Potri.001G143200 or Potri.003G091100. Evidence and GPR from Uniprot or BRENDA
- NAD+ + H+, proton + (2R,3S)-3-Isopropylmalate → NADH + (2S)-2-Isopropyl-3-oxosuccinate in the chloroplast. (2R,3S)-3-isopropylmalate:NAD+ oxidoreductase (EC 1.1.1.85), encoded by IMD2 [At1g80560].
- (2S)-2-Isopropyl-3-oxosuccinate → CO2, carbon dioxide + H+, proton + 4-Methyl-2-oxopentanoate in the chloroplast. 2-Oxo-4-methyl-3-carboxypentanoate decarboxylation (EC 1.1.1.85), encoded by IMD2 [At1g80560].
- NADP+ + (R)-2,3-dihydroxy-3-methylbutanoate ⇌ NADPH + H+, proton + 3-Hydroxy-3-methyl-2-oxobutanoic acid in the chloroplast. (R)-2,3-Dihydroxy-3-methylbutanoate:NADP+ oxidoreductase (isomerizing) (EC 1.1.1.86), encoded by AT3G58610 [At3g58610].
- NADP+ + Isocitrate ⇌ NADPH + CO2, carbon dioxide + alpha-Ketoglutarate, 2-Oxoglutarate in the chloroplast. Isocitrate:NADP+ oxidoreductase (decarboxylating) (EC 1.1.1.42), encoded by AT5G14590 [At5g14590].
- NAD+ + CoA + alpha-Ketoglutarate, 2-Oxoglutarate → NADH + CO2, carbon dioxide + Succinyl-CoA in the chloroplast. 2-oxoglutarate:NAD+ 2-oxidoreductase (CoA-succinylating); (EC 1.2.1.105), encoded by GRMZM2G152958_T02.CDS or GRMZM2G152958_T01.CDS or GRMZM2G145595_T02.CDS or GRMZM2G145595_T01.CDS or GRMZM2G073774_T01.CDS. Evidence and GPR from Uniprot or BRENDA
- Citrate ⇌ Isocitrate in the chloroplast. citrate hydroxymutase (EC 4.2.1.3), encoded by ACO3 [At2g05710].
- (2R,3S)-3-Isopropylmalate ⇌ alpha-Isopropylmalate in the chloroplast. (2R,3S)-3-isopropylmalate hydro-lyase (2-isopropylmaleate-forming) (EC 4.2.1.33), encoded by AT2G43090 [At2g43090] and IIL1 [At4g13430].
- NAD+ + CoA + Pyruvate → NADH + CO2, carbon dioxide + [FA0705] CoA 2:0 [Acetyl coenzyme A] in the chloroplast. pyruvate:NAD+ 2-oxidoreductase (CoA-acetylating); (EC 1.2.1.104), no gene assigned. Imported from aragem model, gpr from Uniprot
- (R)-2,3-Dihydroxy-3-methylpentanoate → H2O, water + (S)-3-Methyl-2-oxopentanoic acid in the chloroplast. (R)-2,3-Dihydroxy-3-methylpentanoate hydro-lyase (EC 4.2.1.9), encoded by AT3G23940 [At3g23940].
- NAD+ + (2R,3S)-3-Isopropylmalate → NADH + CO2, carbon dioxide + 4-Methyl-2-oxopentanoate in the chloroplast. (2R,3S)-3-isopropylmalate:NAD+ oxidoreductase (EC 1.1.1.85), encoded by IMD2 [At1g80560].

Genes: AlaAT1, GGT1, AOAT2, AT5G14590, ATCS, AAT, ASP5, AK-HSDH I, AK3, AK-HSDH II, AK-LYS1, CARAB-AK-LYS, BCAT3, MAML-4, IMS1, MAM1, IMS2, ACO3, IMD2, AT2G37500, WIN1, NAGK, AT2G19940, AT2G43090, IIL1, AT3G58610, AT3G23940, CSR1, NAGS2, NAGS1, IMD1, IMD3, GRMZM5G840002_T02.CDS, GRMZM2G010044_T03.CDS, GRMZM2G370852_T01.CDS, GRMZM2G010044_T02.CDS, GRMZM2G370852_T03.CDS, GRMZM2G010044_T01.CDS, GRMZM2G010044_T04.CDS, GRMZM5G840002_T03.CDS, GRMZM5G840002_T01.CDS, GRMZM2G152958_T02.CDS, GRMZM2G152958_T01.CDS, GRMZM2G145595_T02.CDS, GRMZM2G145595_T01.CDS, GRMZM2G073774_T01.CDS, Potri.001G143200, Potri.003G091100